Carnitine shuttle in Homo sapiens
Subsystem of Generic genome-scale metabolic model of Homo sapiens (vttresearch/Comp2GPR), a genome-scale metabolic model of Homo sapiens. It holds 80 reactions and 9 genes.
The model file names no subsystems; reactions are grouped by the subsystem or pathway that their identifiers have in BiGG, VMH, KEGG or MetaCyc, so a group may be only a fragment of its pathway.

1. Transport into the Mitochondria (Carnitine)
   eicosanoylcarnitine [cytosol] <-> eicosanoylcarnitine [mitochondria]
   Genes: SLC25A20

2. carnitine O-acetyltransferase (eicosanoylcarnitine), EC 2.3.1.7
   CoA + eicosanoylcarnitine <-> eicosanoyl-CoA + L-carnitine  (mitochondria)
   Genes: CRAT or CPT2

3. C161 Transport into the Mitochondria, EC 2.3.1.21
   CoA + hexadecenoylcarnitine(9) <-> (2E)-hexadecenoyl-CoA + L-carnitine  (mitochondria)
   Genes: CPT2

4. Transport of octadecenoyl-CoA into Mitochondrial Matrix, EC 2.3.1.21
   CoA + octadecenoylcarnitine(5) <-> L-carnitine + oleoyl-CoA  (mitochondria)
   Genes: CPT2
   Evidence: PMID 1528846, 1988962

5. Carnitine Transferase, EC 2.6.1.1
   (9E)-octadecenoylcarnitine + CoA <-> (2E)-octadecenoyl-CoA + L-carnitine  (mitochondria)
   Genes: CPT2

6. Carnitine Transferase, EC 2.3.1.21
   CoA + hexacosanoylcarnitine <-> hexacosanoyl-CoA + L-carnitine  (mitochondria)
   Genes: CPT2

7. Transport into the Mitochondria (Carnitine), EC 2.3.1.21
   CoA + tetracosanoylcarnitine <-> L-carnitine + tetracosanoyl-CoA  (mitochondria)
   Genes: CPT2

8. Carnitine Transferase, EC 2.3.1.21
   CoA + Alpha-Linolenyl Carnitine <-> L-carnitine + linolenoyl-CoA  (mitochondria)
   Genes: CPT2

9. Carnitine Transferase, EC 2.1.1.28
   (15Z)-tetracosenoylcarnitine + CoA <-> (15Z)-tetracosenoyl-CoA + L-carnitine  (mitochondria)
   Genes: CPT2

10. Carnitine Transferase, EC 2.3.1.21
   (9Z,12Z,15Z,18Z,21Z)-tetracosapentaenoylcarnitine + CoA <-> (9Z,12Z,15Z,18Z,21Z)-tetracosapentaenoyl-CoA + L-carnitine  (mitochondria)
   Genes: CPT2

11. Carnitine Transferase, EC 2.3.1.21
   (6Z,9Z,12Z,15Z,18Z)-tetracosapentaenoylcarnitine + CoA <-> (6Z,9Z,12Z,15Z,18Z)-tetracosapentaenoyl-CoA + L-carnitine  (mitochondria)
   Genes: CPT2

12. Carnitine Transferase, EC 3.6.1.15
   (9Z,12Z,15Z,18Z)-tetracosatetraenoylcarnitine + CoA <-> (9Z,12Z,15Z,18Z)-tetracosatetraenoyl-CoA + L-carnitine  (mitochondria)
   Genes: CPT2

13. carnitine O-acetyltransferase (O-propanoylcarnitine), EC 2.3.1.7
   CoA + O-propanoylcarnitine <-> L-carnitine + propanoyl-CoA  (mitochondria)
   Genes: CRAT or CPT2
   Evidence: PMID 12133002, 4475632, 5810070

14. carnitine O-acetyltransferase (pentadecanoylcarnitine), EC 2.3.1.7
   CoA + pentadecanoylcarnitine <-> L-carnitine + pentadecanoyl-CoA  (mitochondria)
   Genes: CRAT or CPT2

15. palmitoyl-CoA:L-carnitine O-palmitoyltransferase, EC 2.3.1.7
   CoA + L-palmitoylcarnitine <-> L-carnitine + palmitoyl-CoA  (mitochondria)
   Genes: CRAT or CPT2
   Evidence: PMID 1735445, 1988962, 2355017, 6361812, 7892212, 7711730

16. palmitoyl-CoA:L-carnitine O-palmitoyltransferase, EC 2.3.1.7
   CoA + palmitoleoyl-carnitine <-> L-carnitine + palmitoleoyl-CoA  (mitochondria)
   Genes: CRAT or CPT2
   Evidence: PMID 1735445, 1988962, 2355017, 6361812, 7892212

17. carnitine O-acetyltransferase (stearoylcarnitine), EC 2.3.1.7
   CoA + stearoylcarnitine <-> L-carnitine + stearoyl-CoA  (mitochondria)
   Genes: CRAT or CPT2

18. carnitine O-acetyltransferase (octadecenoylcarnitine(7)), EC 2.3.1.7
   CoA + octadecenoylcarnitine(7) <-> cis-vaccenoyl-CoA + L-carnitine  (mitochondria)
   Genes: CRAT or CPT2

19. carnitine O-acetyltransferase ((7Z,10Z,13Z,16Z,19Z)-docosapentaenoyl-CoA), EC 2.3.1.7
   (7Z,10Z,13Z,16Z,19Z)-docosapentaenoyl-CoA + L-carnitine <-> (7Z,10Z,13Z,16Z,19Z)-docosapentaenoylcarnitine + CoA  (mitochondria)
   Genes: CRAT or CPT2

20. Transport into the Mitochondria (Carnitine)
   (7Z,10Z,13Z,16Z,19Z)-docosapentaenoylcarnitine [cytosol] <-> (7Z,10Z,13Z,16Z,19Z)-docosapentaenoylcarnitine [mitochondria]
   Genes: SLC25A20

21. carnitine O-acetyltransferase ((4Z,7Z,10Z,13Z,16Z,19Z)-docosahexaenoyl-CoA), EC 2.3.1.7
   (4Z,7Z,10Z,13Z,16Z,19Z)-docosahexaenoyl-CoA + L-carnitine <-> CoA + docosahexaenoylcarnitine  (mitochondria)
   Genes: CRAT or CPT2

22. C226 Transport into the Mitochondria
   docosahexaenoylcarnitine [cytosol] <-> docosahexaenoylcarnitine [mitochondria]
   Evidence: PMID 14598172

23. carnitine O-acetyltransferase (eicosatrienoylcarnitine), EC 2.3.1.7
   CoA + eicosatrienoylcarnitine <-> dihomo-gamma-linolenoyl-CoA + L-carnitine  (mitochondria)
   Genes: CRAT or CPT2

24. palmitoyl-CoA:L-carnitine O-palmitoyltransferase, EC 2.3.1.7
   arachidonyl-carnitine + CoA <-> arachidonyl-CoA + L-carnitine  (mitochondria)
   Genes: CRAT or CPT2

25. carnitine O-acetyltransferase ((7Z,10Z,13Z,16Z)-docosatetraenoyl-CoA), EC 2.3.1.7
   (7Z,10Z,13Z,16Z)-docosatetraenoyl-CoA + L-carnitine <-> CoA + ocosatetraenoylcarnitine  (mitochondria)
   Genes: CRAT or CPT2

26. Transport into the Mitochondria (Carnitine)
   ocosatetraenoylcarnitine [cytosol] <-> ocosatetraenoylcarnitine [mitochondria]
   Genes: SLC25A20

27. C160 Transport into the Mitochondria
   L-palmitoylcarnitine [cytosol] <-> L-palmitoylcarnitine [mitochondria]
   Genes: SLC25A20
   Evidence: PMID 14598172

28. C161 Transport into the Mitochondria, EC 2.3.1.21
   palmitoleoyl-carnitine [cytosol] <-> palmitoleoyl-carnitine [mitochondria]
   Genes: SLC25A20

29. C180 Transport into the Mitochondria
   stearoylcarnitine [cytosol] <-> stearoylcarnitine [mitochondria]
   Genes: SLC25A20
   Evidence: PMID 14598172

30. Arachidonic Acid Transport into the Mitochondria
   arachidonyl-carnitine [cytosol] <-> arachidonyl-carnitine [mitochondria]
   Genes: SLC25A20
   Evidence: PMID 14598172

31. Transport into the Mitochondria (Carnitine), EC 3.5.4.12
   (4Z,7Z,10Z,13Z,16Z)-docosapentaenoylcarnitine [cytosol] <-> (4Z,7Z,10Z,13Z,16Z)-docosapentaenoylcarnitine [mitochondria]
   Genes: SLC25A20

32. Transport into the Mitochondria (Carnitine)
   eicosatrienoylcarnitine [cytosol] <-> eicosatrienoylcarnitine [mitochondria]
   Genes: SLC25A20

33. 4, 8 Dimethylnonanoyl Carnitine Transport, Mitochondrial, EC 2.3.1.21
   4,8-dimethylnonanoylcarnitine [cytosol] <-> 4,8-dimethylnonanoylcarnitine [mitochondria]
   Evidence: PMID 9299016, 9819701

34. Transport of 8Z,11Z,14Z,17Z-Eicosatetraenoylcarnitine, Mitochondrial
   (8Z,11Z,14Z,17Z)-eicosatetraenoylcarnitine [cytosol] <-> (8Z,11Z,14Z,17Z)-eicosatetraenoylcarnitine [mitochondria]
   Genes: SLC25A20

35. Transport into the Mitochondria (Carnitine)
   hexacosanoylcarnitine [cytosol] <-> hexacosanoylcarnitine [mitochondria]
   Genes: SLC25A20

36. Heptadecanoate Transport into the Mitochondria, EC 1.1.1.88
   heptadecanoylcarnitine [cytosol] <-> heptadecanoylcarnitine [mitochondria]
   Genes: SLC25A20
   Evidence: PMID 14598172

37. Transport into the Mitochondria (Carnitine)
   tetracosanoylcarnitine [cytosol] <-> tetracosanoylcarnitine [mitochondria]
   Genes: SLC25A20

38. Transport into the Mitochondria (Carnitine), EC 4.4.1.5
   (6Z,9Z)-octadecadienoylcarnitine [cytosol] <-> (6Z,9Z)-octadecadienoylcarnitine [mitochondria]
   Genes: SLC25A20

39. Transport into the Mitochondria (Carnitine)
   linoleic-carnitine [cytosol] <-> linoleic-carnitine [mitochondria]
   Genes: SLC25A20

40. carnitine O-acetyltransferase (linoleic-carnitine), EC 2.3.1.7
   CoA + linoleic-carnitine -> L-carnitine + linoleoyl-CoA  (mitochondria)
   Genes: CRAT or CPT2

41. Transport into the Mitochondria (Carnitine)
   gamma-linolenoylcarnitine [cytosol] <-> gamma-linolenoylcarnitine [mitochondria]
   Genes: SLC25A20

42. Transport into the Mitochondria (Carnitine), EC 1.14.13.39
   (15Z)-tetracosenoylcarnitine [cytosol] <-> (15Z)-tetracosenoylcarnitine [mitochondria]
   Genes: SLC25A20

43. Transport into the Cytosol from Peroxisome (Carnitine)
   O-propanoylcarnitine [peroxisome] -> O-propanoylcarnitine [cytosol]
   Evidence: PMID 7654220

44. Transport into the Mitochondria from Cytosol (Carnitine)
   O-propanoylcarnitine [cytosol] <-> O-propanoylcarnitine [mitochondria]
   Genes: SLC25A20
   Evidence: PMID 7654220

45. Pentadecanoate Transport into the Mitochondria, EC 4.2.1.17
   pentadecanoylcarnitine [cytosol] <-> pentadecanoylcarnitine [mitochondria]
   Genes: SLC25A20
   Evidence: PMID 14598172

46. Transport into the Mitochondria (Carnitine), EC 2.4.3.7
   (6Z,9Z,12Z,15Z)-octadecatetraenoylcarnitine [cytosol] <-> (6Z,9Z,12Z,15Z)-octadecatetraenoylcarnitine [mitochondria]
   Genes: SLC25A20

47. Transport into the Mitochondria (Carnitine)
   (9Z,12Z,15Z,18Z,21Z)-tetracosapentaenoylcarnitine [cytosol] <-> (9Z,12Z,15Z,18Z,21Z)-tetracosapentaenoylcarnitine [mitochondria]
   Genes: SLC25A20

48. Transport into the Mitochondria (Carnitine), EC 3.6.1.15
   (6Z,9Z,12Z,15Z,18Z)-tetracosapentaenoylcarnitine [cytosol] <-> (6Z,9Z,12Z,15Z,18Z)-tetracosapentaenoylcarnitine [mitochondria]
   Genes: SLC25A20

49. Transport into the Mitochondria (Carnitine)
   (9Z,12Z,15Z,18Z)-tetracosatetraenoylcarnitine [cytosol] <-> (9Z,12Z,15Z,18Z)-tetracosatetraenoylcarnitine [mitochondria]
   Genes: SLC25A20

50. Transport into the Mitochondria (Carnitine), EC 1.11.1.7
   (5Z,8Z,11Z,14Z,17Z)-eicosapentaenoylcarnitine [cytosol] <-> (5Z,8Z,11Z,14Z,17Z)-eicosapentaenoylcarnitine [mitochondria]
   Genes: SLC25A20

51. Transport into the Mitochondria (Carnitine), EC 2.7.1.28
   tetradecenoylcarnitine(5) [cytosol] <-> tetradecenoylcarnitine(5) [mitochondria]
   Genes: SLC25A20

52. Acetyl-CoA:carnitine O-acetyltransferase, EC 2.3.1.21
   CoA + O-acetylcarnitine <-> acetyl-CoA + L-carnitine  (cytosol)
   Genes: CPT1A or CPT1C or CPT1B
   Evidence: PMID 14598172, 2351134, 6361812, 8132483

53. Carnitine O-Palmitoyltransferase, EC 2.3.1.21
   (2E)-hexadecenoyl-CoA + L-carnitine <-> CoA + hexadecenoylcarnitine(9)  (cytosol)
   Genes: CPT1A or CPT1C or CPT1B

54. C161 Transport into the Mitochondria, EC 2.3.1.21
   hexadecenoylcarnitine(9) [cytosol] <-> hexadecenoylcarnitine(9) [mitochondria]
   Genes: SLC25A20

55. Transport of octadecenoyl-CoA into Mitochondrial Matrix, EC 2.3.1.21
   L-carnitine + oleoyl-CoA <-> CoA + octadecenoylcarnitine(5)  (cytosol)
   Genes: CPT1A or CPT1C or CPT1B
   Evidence: PMID 1988962

56. C181 Transport into the Mitochondria, EC 2.3.1.21
   octadecenoylcarnitine(5) [cytosol] <-> octadecenoylcarnitine(5) [mitochondria]
   Genes: SLC25A20
   Evidence: PMID 14598172

57. Carnitine O-Palmitoyltransferase, EC 2.3.1.21
   (2E)-octadecenoyl-CoA + L-carnitine <-> (9E)-octadecenoylcarnitine + CoA  (cytosol)
   Genes: CPT1A or CPT1C or CPT1B

58. Transport of (9E)-Octadecenoylcarnitine, Mitochondrial, EC 2.3.1.21
   (9E)-octadecenoylcarnitine [cytosol] <-> (9E)-octadecenoylcarnitine [mitochondria]
   Genes: SLC25A20

59. Carnitine O-Palmitoyltransferase, EC 2.3.1.21
   L-carnitine + linolenoyl-CoA <-> CoA + Alpha-Linolenyl Carnitine  (cytosol)
   Genes: CPT1A or CPT1B

60. Transport into the Mitochondria (Carnitine)
   Alpha-Linolenyl Carnitine [cytosol] <-> Alpha-Linolenyl Carnitine [mitochondria]
   Genes: SLC25A20

61. carnitine O-palmitoyltransferase (pentadecanoylcarnitine), EC 2.3.1.21
   CoA + pentadecanoylcarnitine <-> L-carnitine + pentadecanoyl-CoA  (cytosol)
   Genes: CPT1A or CPT1C or CPT1B

62. palmitoyl-CoA:L-carnitine O-palmitoyltransferase, EC 2.3.1.21
   CoA + L-palmitoylcarnitine <-> L-carnitine + palmitoyl-CoA  (cytosol)
   Genes: CPT1A or CPT1C or CPT1B
   Evidence: PMID 1735445, 1988962, 2355017, 6361812, 7892212, 14517221, 9691089, 11790793, 14711372, 11356169, 9344464

63. palmitoyl-CoA:L-carnitine O-palmitoyltransferase, EC 2.3.1.21
   CoA + palmitoleoyl-carnitine <-> L-carnitine + palmitoleoyl-CoA  (cytosol)
   Genes: CPT1A or CPT1C or CPT1B
   Evidence: PMID 1735445, 1988962, 2355017, 6361812, 7892212

64. carnitine O-palmitoyltransferase (stearoylcarnitine), EC 2.3.1.21
   CoA + stearoylcarnitine <-> L-carnitine + stearoyl-CoA  (cytosol)
   Genes: CPT1A or CPT1C or CPT1B

65. carnitine O-palmitoyltransferase (octadecenoylcarnitine(7)), EC 2.3.1.21
   CoA + octadecenoylcarnitine(7) <-> cis-vaccenoyl-CoA + L-carnitine  (cytosol)
   Genes: CPT1A or CPT1C or CPT1B

66. carnitine O-palmitoyltransferase (eicosanoylcarnitine), EC 2.3.1.21
   CoA + eicosanoylcarnitine <-> eicosanoyl-CoA + L-carnitine  (cytosol)
   Genes: CPT1A or CPT1C or CPT1B

67. carnitine O-palmitoyltransferase ((7Z,10Z,13Z,16Z,19Z)-docosapentaenoyl-CoA), EC 2.3.1.21
   (7Z,10Z,13Z,16Z,19Z)-docosapentaenoyl-CoA + L-carnitine <-> (7Z,10Z,13Z,16Z,19Z)-docosapentaenoylcarnitine + CoA  (cytosol)
   Genes: CPT1A or CPT1C or CPT1B

68. carnitine O-palmitoyltransferase ((4Z,7Z,10Z,13Z,16Z,19Z)-docosahexaenoyl-CoA), EC 2.3.1.21
   (4Z,7Z,10Z,13Z,16Z,19Z)-docosahexaenoyl-CoA + L-carnitine <-> CoA + docosahexaenoylcarnitine  (cytosol)
   Genes: CPT1A or CPT1C or CPT1B

69. palmitoyl-CoA:L-carnitine O-palmitoyltransferase, EC 2.3.1.21
   CoA + linoleic-carnitine <-> L-carnitine + linoleoyl-CoA  (cytosol)
   Genes: CPT1A or CPT1C or CPT1B
   Evidence: PMID 1735445, 1988962, 2355017, 6361812, 7892212

70. carnitine O-palmitoyltransferase (eicosatrienoylcarnitine), EC 2.3.1.21
   CoA + eicosatrienoylcarnitine <-> dihomo-gamma-linolenoyl-CoA + L-carnitine  (cytosol)
   Genes: CPT1A or CPT1C or CPT1B

71. palmitoyl-CoA:L-carnitine O-palmitoyltransferase, EC 2.3.1.21
   arachidonyl-carnitine + CoA <-> arachidonyl-CoA + L-carnitine  (cytosol)
   Genes: CPT1A or CPT1C or CPT1B
   Evidence: PMID 1735445, 1988962, 2355017, 6361812, 7892212

72. carnitine O-palmitoyltransferase ((7Z,10Z,13Z,16Z)-docosatetraenoyl-CoA), EC 2.3.1.21
   (7Z,10Z,13Z,16Z)-docosatetraenoyl-CoA + L-carnitine <-> CoA + ocosatetraenoylcarnitine  (cytosol)
   Genes: CPT1A or CPT1C or CPT1B

73. 2(S),6-dimethyl-heptanoyl-CoA to 2,6-dimethylheptanoyl-carnitine conversion
   2(S),6-dimethyl-heptanoyl-CoA + L-carnitine <-> 2,6-dimethylheptanoyl-carnitine + CoA  (cytosol)

74. Transport of 2, 6 Dimethylheptanoyl Carnitine, Mitochondrial, EC 2.5.1.1
   2,6-dimethylheptanoyl-carnitine [cytosol] <-> 2,6-dimethylheptanoyl-carnitine [mitochondria]

75. transport of 2,6-dimethylheptanoyl-carnitine (cytosol to extracellular)
   2,6-dimethylheptanoyl-carnitine [cytosol] <-> 2,6-dimethylheptanoyl-carnitine [extracellular]

76. carnitine O-acetyltransferase (O-propanoylcarnitine), EC 2.3.1.137
   CoA + O-propanoylcarnitine <-> L-carnitine + propanoyl-CoA  (peroxisome)
   Genes: CRAT
   Evidence: PMID 2351134, 12562770

77. D-aspartate:2-oxoglutarate aminotransferase, EC 2.6.1.21
   L-erythro-4-hydroxyglutamate + OAA -> 4-hydroxy-2-oxoglutarate + aspartate  (mitochondria)
   Genes: GOT2

78. transport of dimethylglycine (cytosol to mitochondria)
   dimethylglycine [cytosol] <-> dimethylglycine [mitochondria]

79. dimethylglycine dehydrogenase (dimethylglycine), EC 1.5.8.4
   dimethylglycine + FAD + H2O -> FADH2 + formaldehyde + sarcosine  (mitochondria)
   Genes: DMGDH

80. transport of D-lactate (cytosol to mitochondria)
   D-lactate [cytosol] + H+ [cytosol] <-> D-lactate [mitochondria] + H+ [mitochondria]
   Genes: SLC16A1

Genes: SLC25A20, CPT1A, CPT1C, CPT1B, CPT2, CRAT, GOT2, DMGDH, SLC16A1